One subsystem of outputC (diCenzo-GC/Tn-Core), a genome-scale metabolic model of an organism or community that the file does not name: 7 reactions and 4 genes.
The model file names no subsystems; reactions are grouped by the subsystem or pathway that their identifiers have in BiGG, VMH, KEGG or MetaCyc, so a group may be only a fragment of its pathway.

- NADP + 5-Methyltetrahydrofolate ⇌ H+ + NADPH + 5-10-Methylenetetrahydrofolate in the cytosol. 5-methyltetrahydrofolate:NADP+ oxidoreductase (EC 1.5.1.20), encoded by smc01843.
- NAD + 5-Methyltetrahydrofolate ⇌ H+ + NADH + 5-10-Methylenetetrahydrofolate in the cytosol. 5-methyltetrahydrofolate:NAD+ oxidoreductase (EC 1.5.1.20), encoded by smc01843.
- NADP + 5-10-Methylenetetrahydrofolate ⇌ NADPH + 5-10-Methenyltetrahydrofolate in the cytosol. 5,10-methylenetetrahydrofolate:NADP+ oxidoreductase (EC 1.5.1.5), encoded by (smc03059) and (smc03059).
- H2O + 5-10-Methenyltetrahydrofolate ⇌ H+ + 10-Formyltetrahydrofolate in the cytosol. 5,10-Methenyltetrahydrofolate 5-hydrolase(decyclizing) (EC 3.5.4.9), encoded by (smc03059) and (smc03059).
- 10-Formyltetrahydrofolate + L-Methionyl-tRNA → Tetrahydrofolate + N-Formylmethionyl-tRNA in the cytosol. L-Methionyl-tRNA formyltransferase (EC 2.1.2.9), encoded by smc01100.
- NADP + Tetrahydrofolate ⇌ H+ + NADPH + Dihydrofolate in the cytosol. 5,6,7,8-Tetrahydrofolate:NADP+ oxidoreductase (EC 1.5.1.3), encoded by smc01442.
- NADP + Dihydrofolate ⇌ H+ + NADPH + Folate in the cytosol. Dihydrofolate:NADP+ oxidoreductase (EC 1.5.1.3), encoded by smc01442.

Subsystem: One carbon pool by folate